Pyrimidine catabolism in Lactobacillus crispatus FB049 03
Subsystem of AGORA2 Lactobacillus crispatus FB049 03, a genome-scale metabolic model of Lactobacillus crispatus FB049 03, version 2.01. It holds 5 reactions and 5 genes.
Reactions are grouped by the subsystem they have in other AGORA2 strains.

reaction | equation | compartment | EC | gene rule | PMID
Cytidine Deaminase | Cytidine + H2O + H+ -> Ammonium + Uridine | cytoplasm | 3.5.4.5 | HMPREF9250_RS03565 | -
Pyrimidine-Nucleoside Phosphorylase (Uracil) | phosphate + Uridine <-> alpha-D-Ribose 1-phosphate + uracil | cytoplasm | 2.4.2.2, 2.4.2.3 | HMPREF9250_RS05315 or HMPREF9250_RS05310 | -
dCMP deaminase irreversible | dCMP + H2O + H+ -> dUMP + Ammonium | cytoplasm | - | HMPREF9250_RS09960 | -
Deoxycytidine Deaminase | Deoxycytidine + H2O + H+ -> Deoxyuridine + Ammonium | cytoplasm | 3.5.4.5 | HMPREF9250_RS03565 | -
DUTP Diphosphatase | dUTP + H2O -> dUMP + H+ + Diphosphate | cytoplasm | 3.6.1.-, 3.6.1.23, 3.6.1.9 | HMPREF9250_RS02955 | -

Genes: HMPREF9250_RS03565, HMPREF9250_RS09960, HMPREF9250_RS02955, HMPREF9250_RS05315, HMPREF9250_RS05310